AGORA2 Streptococcus sanguinis SK36: Purine catabolism
Organism: Streptococcus sanguinis SK36
8 reactions and 6 genes.

reaction | equation | compartment | EC | gene rule | PMID
5-Nucleotidase (IMP) | H2O + IMP => Inosine + phosphate | cytosol | 3.1.3.5, 3.1.3.99 | g.1182.peg.34 | -
Purine-Nucleoside Phosphorylase (Inosine) | Inosine + phosphate <=> Hypoxanthine + alpha-D-Ribose 1-phosphate | cytosol | 2.4.2.1, 2.4.2.15 | g.1182.peg.532 or g.1182.peg.75 | -
Purine-Nucleoside Phosphorylase (Deoxyinosine) | Deoxyinosine + phosphate <=> 2-Deoxy-D-ribose 1-phosphate + Hypoxanthine | cytosol | 2.4.2.1, 2.4.2.4 | g.1182.peg.532 or g.1182.peg.75 | -
Purine-Nucleoside Phosphorylase (Deoxyadenosine) | 2-deoxyadenosine + phosphate <=> 2-Deoxy-D-ribose 1-phosphate + Adenine | cytosol | 2.4.2.1 | g.1182.peg.75 or g.1182.peg.532 | -
Purine-Nucleoside Phosphorylase (Deoxyguanosine) | Deoxyguanosine + phosphate <=> 2-Deoxy-D-ribose 1-phosphate + Guanine | cytosol | 2.4.2.1, 2.4.2.4 | g.1182.peg.75 or g.1182.peg.532 | -
Purine-Nucleoside Phosphorylase (Guanosine) | Guanosine + phosphate <=> Guanine + alpha-D-Ribose 1-phosphate | cytosol | 2.4.2.1, 2.4.2.15 | g.1182.peg.532 or g.1182.peg.75 | -
xanthine phosphoribosyltransferase | 5-Phospho-alpha-D-ribose 1-diphosphate + Xanthine => Diphosphate + Xanthosine 5-phosphate | cytosol | 2.4.2.22, 2.4.2.8 | 388919.9.1078.peg | -
Xanthine phosphoribosyltransferase, reversible | Diphosphate + Xanthosine 5-phosphate <=> 5-Phospho-alpha-D-ribose 1-diphosphate + Xanthine | cytosol | 2.4.2.22, 2.4.2.8 | g.1182.peg.662 or g.1182.peg.193 | -